Lachnobacterium_bovis_C6A12_[LacbovC6A12_FD]-draft (thh32/MiMiC2): L-lysine biosynthesis I
Organism: Lachnobacterium bovis C6A12
8 reactions and 6 genes.

1. ATP:L-aspartate 4-phosphotransferase, EC 2.7.2.4
   ATP + L-Aspartate ⇌ ADP + 4-Phospho-L-aspartate  (cytosol)

2. L-Aspartate-4-semialdehyde:NADP+ oxidoreductase (phosphorylating), EC 1.2.1.11
   Phosphate + NADP + L-Aspartate4-semialdehyde ⇌ H+ + NADPH + 4-Phospho-L-aspartate  (cytosol)
   Genes: scaffold00002_252605_251553

3. L-Aspartate-4-semialdehyde hydro-lyase (adding pyruvate and cyclizing), EC 4.3.3.7, 4.2.1.52
   Pyruvate + L-Aspartate4-semialdehyde → H2O + H+ + (2S,4S)-4-Hydroxy-2,3,4,5-tetrahydrodipicolinate  (cytosol)
   Genes: scaffold00005_28726_29592 or scaffold00006_84433_85284

4. 2,3,4,5-Tetrahydrodipicolinate:NAD+ oxidoreductase, EC 1.17.1.8, 1.3.1.26
   H+ + NADH + (2S,4S)-4-Hydroxy-2,3,4,5-tetrahydrodipicolinate → H2O + NAD + tetrahydrodipicolinate  (cytosol)

5. 2,3,4,5-Tetrahydrodipicolinate:NADP+ oxidoreductase, EC 1.17.1.8, 1.3.1.26
   H+ + NADPH + (2S,4S)-4-Hydroxy-2,3,4,5-tetrahydrodipicolinate → H2O + NADP + tetrahydrodipicolinate  (cytosol)

6. LL-2,6-Diaminoheptanedioate 2-epimerase, EC 5.1.1.7
   LL-2,6-Diaminopimelate ⇌ meso-2,6-Diaminopimelate  (cytosol)
   Genes: scaffold00006_82065_82889

7. meso-2,6-diaminoheptanedioate carboxy-lyase (L-lysine-forming), EC 4.1.1.20
   H+ + meso-2,6-Diaminopimelate → CO2 + L-Lysine  (cytosol)
   Genes: scaffold00005_173330_174514

8. N-Succinyl-L-2,6-diaminoheptanedioate:2-oxoglutarate amino-transferase, EC 2.6.1.17
   2-Oxoglutarate + N-Succinyl-L-2,6-diaminopimelate ⇌ L-Glutamate + N-Succinyl-L-2-amino-6-oxopimelate  (cytosol)
   Genes: scaffold00006_22287_23468